A KEGG organism pathway
Organism: Desulfolutivibrio sulfodismutans (Prokaryotes > Bacteria > Thermodesulfobacteriota > Desulfolutivibrio) (part 2 of 2)
Derived from the reference map by orthology, which does not show that the pathway is active here.

Further reactions
* Acetaldehyde <=> Acetate. Acetaldehyde + NAD+ + H2O <=> Acetate + NADH + H+ (R00710, EC 1.2.1.3). Catalysed by aldehyde dehydrogenase (NAD+): GD606_12240.
* Acetate <=> Acetyl-CoA. ATP + Acetate + CoA <=> AMP + Diphosphate + Acetyl-CoA (R00235, EC 6.2.1.1). Catalysed by acetyl-CoA synthetase: GD606_02315, acs (GD606_05105), acs (GD606_14710).
* Malonyl-CoA <=> Dodecanoyl-[acyl-carrier protein]. Malonyl-CoA + Acetyl-CoA <=> Dodecanoyl-[acyl-carrier protein] (R11671). Catalysed by 3-oxoacyl-[acyl-carrier protein] reductase: fabG (GD606_16470); enoyl-[acyl-carrier protein] reductase I: GD606_07215; [acyl-carrier-protein] S-malonyltransferase: GD606_00625.
* L-Aspartate <=> Oxaloacetate. L-Aspartate + 2-Oxoglutarate <=> Oxaloacetate + L-Glutamate (R00355, EC 2.6.1.1). Catalysed by aspartate aminotransferase: GD606_11975; aspartate aminotransferase: GD606_18220.
* Oxaloacetate <=> Phosphoenolpyruvate. ATP + Oxaloacetate <=> ADP + Phosphoenolpyruvate + CO2 (R00341, EC 4.1.1.49). Catalysed by phosphoenolpyruvate carboxykinase (ATP): GD606_07290.
* Pyruvate <=> Phosphoenolpyruvate. ATP + Pyruvate + H2O <=> AMP + Phosphoenolpyruvate + Orthophosphate (R00199, EC 2.7.9.2). Catalysed by pyruvate, water dikinase: ppsA (GD606_00350), GD606_03680, GD606_07790, GD606_07800, GD606_07805, GD606_09510, GD606_10550, GD606_10695.
* Pyruvate <=> Phosphoenolpyruvate. ATP + Pyruvate <=> ADP + Phosphoenolpyruvate (R00200, EC 2.7.1.40). Catalysed by pyruvate kinase: pyk (GD606_17010).
* Pyruvate <=> Acetyl-CoA. Pyruvate + CoA + NAD+ <=> Acetyl-CoA + CO2 + NADH + H+ (R00209, EC 1.2.1.104). Catalysed by dihydrolipoyl dehydrogenase: GD606_05680.
* Pyruvate <=> Acetyl-CoA. 2 Reduced ferredoxin + Acetyl-CoA + CO2 + 2 H+ <=> 2 Oxidized ferredoxin + Pyruvate + CoA (R01196, EC 1.2.7.1, 1.2.7.11). Catalysed by pyruvate ferredoxin oxidoreductase alpha subunit: porA (GD606_17915); pyruvate ferredoxin oxidoreductase beta subunit: GD606_17920; pyruvate ferredoxin oxidoreductase delta subunit: porD (GD606_17910); pyruvate ferredoxin oxidoreductase gamma subunit: GD606_06685; 2-oxoglutarate/2-oxoacid ferredoxin oxidoreductase subunit alpha: GD606_02050, GD606_04565, vorB (GD606_05810); 2-oxoglutarate/2-oxoacid ferredoxin oxidoreductase subunit beta: GD606_02045, GD606_04560, GD606_05805.
* 4-Coumarate <=> 4-Hydroxystyrene. 4-Coumarate <=> 4-Hydroxystyrene + CO2 (R02952, EC 4.1.1.102). Catalysed by flavin prenyltransferase: GD606_02285.
* (S)-4-Hydroxymandelate <=> 4-Hydroxyphenylglyoxylate. (S)-4-Hydroxymandelate + Oxygen <=> 4-Hydroxyphenylglyoxylate + Hydrogen peroxide (R06633, EC 1.1.3.46). Catalysed by 4-hydroxymandelate oxidase: GD606_16625.
* L-Tyrosine <=> 3-(4-Hydroxyphenyl)pyruvate. L-Tyrosine + 2-Oxoglutarate <=> 3-(4-Hydroxyphenyl)pyruvate + L-Glutamate (R00734, EC 2.6.1.1, 2.6.1.9). Catalysed by aspartate aminotransferase: GD606_11975; histidinol-phosphate aminotransferase: hisC, GD606_11775; aspartate aminotransferase: GD606_18220.
* Dimethylallyl diphosphate <=> tRNA containing 6-isopentenyladenosine. Dimethylallyl diphosphate + tRNA adenine <=> Diphosphate + tRNA containing 6-isopentenyladenosine (R01122, EC 2.5.1.75). Catalysed by tRNA dimethylallyltransferase: miaA (GD606_02185).
* Dimethylallyl diphosphate <=> 1-Hydroxy-2-methyl-2-butenyl 4-diphosphate. Dimethylallyl diphosphate + 2 Oxidized ferredoxin + H2O <=> 1-Hydroxy-2-methyl-2-butenyl 4-diphosphate + 2 Reduced ferredoxin + 2 H+ (R08210, EC 1.17.7.4). Catalysed by 4-hydroxy-3-methylbut-2-en-1-yl diphosphate reductase: ispH.
* Chorismate <=> 3-[(1-Carboxyvinyl)oxy]benzoate. Chorismate <=> 3-[(1-Carboxyvinyl)oxy]benzoate + H2O (R10666, EC 4.2.1.151). Catalysed by chorismate dehydratase: GD606_04710.
* 3-[(1-Carboxyvinyl)oxy]benzoate <=> 6-Amino-6-deoxyfutalosine. S-Adenosyl-L-methionine + 3-[(1-Carboxyvinyl)oxy]benzoate + H2O <=> 6-Amino-6-deoxyfutalosine + L-Methionine + HCO3- (R10667, EC 2.5.1.120). Catalysed by aminodeoxyfutalosine synthase: GD606_09000.
* Dehypoxanthine futalosine <=> Cyclic dehypoxanthine futalosine. Dehypoxanthine futalosine + S-Adenosyl-L-methionine <=> Cyclic dehypoxanthine futalosine + 5'-Deoxyadenosine + L-Methionine (R08588, EC 1.21.98.1). Catalysed by cyclic dehypoxanthinyl futalosine synthase: mqnC (GD606_01550).
* Cyclic dehypoxanthine futalosine <=> 1,4-Dihydroxy-6-naphthoate. Cyclic dehypoxanthine futalosine <=> 1,4-Dihydroxy-6-naphthoate + Glycerone (R08589, EC 4.1.99.29). Catalysed by 5,8-dihydroxy-2-naphthoate synthase: GD606_08875.
* Menaquinone <=> Menaquinol. Menaquinone + H+ + NADH <=> Menaquinol + NAD+ (R02964, EC 1.6.5.2). Catalysed by NAD(P)H dehydrogenase (quinone): wrbA (GD606_16870).
* 6-Amino-6-deoxyfutalosine <=> Futalosine. 6-Amino-6-deoxyfutalosine + H2O <=> Futalosine + Ammonia (R10695, EC 3.5.4.40). Catalysed by aminodeoxyfutalosine deaminase: GD606_13570.
* Futalosine <=> Dehypoxanthine futalosine. Futalosine + H2O <=> Dehypoxanthine futalosine + Hypoxanthine (R08587, EC 3.2.2.26). Catalysed by futalosine hydrolase: mqnB (GD606_08870).
* Phylloquinol <=> Phylloquinone. Phylloquinone + NADH + H+ <=> Phylloquinol + NAD+ (R03816, EC 1.6.5.2). Catalysed by NAD(P)H dehydrogenase (quinone): wrbA.
* (S)-2-Acetolactate <=> (R)-Acetoin. (S)-2-Acetolactate <=> (R)-Acetoin + CO2 (R02948, EC 4.1.1.5). Catalysed by acetolactate decarboxylase: budA (GD606_17990).
* 2-Oxoglutarate <=> Succinyl-CoA. 2 Reduced ferredoxin + Succinyl-CoA + CO2 + 2 H+ <=> 2 Oxidized ferredoxin + 2-Oxoglutarate + CoA (R01197, EC 1.2.7.11, 1.2.7.3). Catalysed by 2-oxoglutarate/2-oxoacid ferredoxin oxidoreductase subunit alpha: GD606_02050, GD606_04565, vorB; 2-oxoglutarate/2-oxoacid ferredoxin oxidoreductase subunit beta: GD606_02045, GD606_04560, GD606_05805; 2-oxoglutarate ferredoxin oxidoreductase subunit delta: GD606_02055, GD606_05815; 2-oxoglutarate ferredoxin oxidoreductase subunit gamma: GD606_02040, GD606_05800.
* 2-Oxoglutarate <=> Succinyl-CoA. 2-Oxoglutarate + CoA + NAD+ <=> Succinyl-CoA + CO2 + NADH + H+ (R08549, EC 1.2.1.105). Catalysed by dihydrolipoyl dehydrogenase: GD606_05680.
* L-Glutamate <=> 2-Oxoglutarate. 2 L-Glutamate + NADP+ <=> L-Glutamine + 2-Oxoglutarate + NADPH + H+ (R00114, EC 1.4.1.13). Catalysed by glutamate synthase (NADPH) large chain: GD606_04805; glutamate synthase (NADPH) small chain: gltA (GD606_12590), GD606_16765.
* L-Glutamate <=> L-Glutamyl 5-phosphate. ATP + L-Glutamate <=> ADP + L-Glutamyl 5-phosphate (R00239, EC 2.7.2.11). Catalysed by glutamate 5-kinase: proB (GD606_12370).
* L-Glutamate <=> N-Acetyl-L-glutamate. Acetyl-CoA + L-Glutamate <=> CoA + N-Acetyl-L-glutamate (R00259, EC 2.3.1.1). Catalysed by amino-acid N-acetyltransferase: GD606_05375; glutamate N-acetyltransferase / amino-acid N-acetyltransferase: argJ (GD606_09915).
* N-Acetyl-L-glutamate <=> N-Acetyl-L-glutamate 5-phosphate. ATP + N-Acetyl-L-glutamate <=> ADP + N-Acetyl-L-glutamate 5-phosphate (R02649, EC 2.7.2.8). Catalysed by acetylglutamate kinase: argB (GD606_15235).
* 3-Phospho-D-glycerate <=> 3-Phospho-D-glyceroyl phosphate. ATP + 3-Phospho-D-glycerate <=> ADP + 3-Phospho-D-glyceroyl phosphate (R01512, EC 2.7.2.3). Catalysed by phosphoglycerate kinase: rimI (GD606_04755).
* 3-Phospho-D-glycerate <=> 3-Phosphonooxypyruvate. 3-Phospho-D-glycerate + NAD+ <=> 3-Phosphonooxypyruvate + NADH + H+ (R01513, EC 1.1.1.95). Catalysed by D-3-phosphoglycerate dehydrogenase / 2-oxoglutarate reductase: GD606_16280.
* L-Serine <=> Pyruvate. L-Serine <=> Pyruvate + Ammonia (R00220, EC 4.3.1.17). Catalysed by L-serine dehydratase: GD606_16795.
* L-Serine <=> O-Phospho-L-serine. O-Phospho-L-serine + H2O <=> L-Serine + Orthophosphate (R00582, EC 3.1.3.3). Catalysed by phosphoserine phosphatase: serB (GD606_17760).
* L-Cystathionine <=> L-Homocysteine. L-Cystathionine + H2O <=> L-Homocysteine + Ammonia + Pyruvate (R01286, EC 4.4.1.13). Catalysed by cysteine-S-conjugate beta-lyase: GD606_10605.
* L-Homocysteine <=> L-Methionine. 5-Methyltetrahydrofolate + L-Homocysteine <=> Tetrahydrofolate + L-Methionine (R00946, EC 2.1.1.13). Catalysed by 5-methyltetrahydrofolate--homocysteine methyltransferase: GD606_05385.
* 2-(2'-Methylthio)ethylmalic acid <=> 3-(2'-Methylthio)ethylmalic acid (R08620, EC 4.2.1.170). Catalysed by 3-isopropylmalate/(R)-2-methylmalate dehydratase large subunit: leuC.
* 2-Oxo-5-methylthiopentanoic acid <=> Homomethionine. 2-Oxo-5-methylthiopentanoic acid + L-Amino acid <=> Homomethionine + 2-Oxo acid (R08622, EC 2.6.1.-). Catalysed by branched-chain amino acid aminotransferase: GD606_06705.
* L-Homocysteine <=> L-Methionine. 5-Methyltetrahydropteroyltri-L-glutamate + L-Homocysteine <=> Tetrahydropteroyltri-L-glutamate + L-Methionine (R04405, EC 2.1.1.14). Catalysed by 5-methyltetrahydropteroyltriglutamate--homocysteine methyltransferase: metE (GD606_17960).
* 2-Phospho-D-glycerate <=> Phosphoenolpyruvate. 2-Phospho-D-glycerate <=> Phosphoenolpyruvate + H2O (R00658, EC 4.2.1.11). Catalysed by enolase 1/2/3: GD606_00370.
* 2-Phospho-D-glycerate <=> 3-Phospho-D-glycerate (R01518, EC 5.4.2.11, 5.4.2.12). Catalysed by 2,3-bisphosphoglycerate-dependent phosphoglycerate mutase: gpmA (GD606_00510); 2,3-bisphosphoglycerate-independent phosphoglycerate mutase: GD606_01410; 2,3-bisphosphoglycerate-independent phosphoglycerate mutase: GD606_04420, apgM (GD606_05790).
* Ammonia <=> L-Glutamine. L-Glutamine + H2O <=> L-Glutamate + Ammonia (R00256, EC 3.5.1.2, 6.3.5.5). Catalysed by carbamoyl-phosphate synthase large subunit: carB; carbamoyl-phosphate synthase small subunit: carA; phosphoribosylformylglycinamidine synthase subunit PurQ / glutaminase: GD606_03370.
* L-Proline <=> (S)-1-Pyrroline-5-carboxylate. L-Proline + NAD+ <=> (S)-1-Pyrroline-5-carboxylate + NADH + H+ (R01248, EC 1.5.1.2). Catalysed by pyrroline-5-carboxylate reductase: proC (GD606_08125).
* L-Proline <=> (S)-1-Pyrroline-5-carboxylate. L-Proline + NADP+ <=> (S)-1-Pyrroline-5-carboxylate + NADPH + H+ (R01251, EC 1.5.1.2). Catalysed by pyrroline-5-carboxylate reductase: proC.
* L-Proline <=> (S)-1-Pyrroline-5-carboxylate. L-Proline + Quinone <=> (S)-1-Pyrroline-5-carboxylate + Hydroquinone (R01253, EC 1.5.5.2). Catalysed by RHH-type transcriptional regulator, proline utilization regulon repressor / proline dehydrogenase / delta 1-pyrroline-5-carboxylate dehydrogenase: GD606_16675.
* ATP + Glycerol <=> ADP + sn-Glycerol 3-phosphate (R00847, EC 2.7.1.30). Catalysed by glycerol kinase: glpK (GD606_03250).
* Links Glycerol and Glycerone. Glycerol + NAD+ <=> Glycerone + NADH + H+ (R01034, EC 1.1.1.6). Catalysed by glycerol dehydrogenase: GD606_19555.
* Links D-Glyceraldehyde and D-Glycerate. D-Glyceraldehyde + NAD+ + H2O <=> D-Glycerate + NADH + H+ (R01752, EC 1.2.1.3). Catalysed by aldehyde dehydrogenase (NAD+): GD606_12240.
* CDP-diacylglycerol <=> Phosphatidylserine. CDP-diacylglycerol + L-Serine <=> CMP + Phosphatidylserine (R01800, EC 2.7.8.8). Catalysed by CDP-diacylglycerol---serine O-phosphatidyltransferase: pssA (GD606_00035).
* Phosphatidylserine <=> Phosphatidylethanolamine. Phosphatidylserine <=> Phosphatidylethanolamine + CO2 (R02055, EC 4.1.1.65). Catalysed by phosphatidylserine decarboxylase: GD606_00030.
* Phosphatidate <=> CDP-diacylglycerol. CTP + Phosphatidate <=> Diphosphate + CDP-diacylglycerol (R01799, EC 2.7.7.41). Catalysed by phosphatidate cytidylyltransferase: GD606_09275.
* Phosphatidate <=> 1-Acyl-sn-glycerol 3-phosphate. Phosphatidate + CoA <=> 1-Acyl-sn-glycerol 3-phosphate + Acyl-CoA (R02241, EC 2.3.1.51). Catalysed by 1-acyl-sn-glycerol-3-phosphate acyltransferase: GD606_07995.
* 1,2-Diacyl-sn-glycerol <=> Phosphatidate. ATP + 1,2-Diacyl-sn-glycerol <=> ADP + Phosphatidate (R02240, EC 2.7.1.107). Catalysed by diacylglycerol kinase (ATP): GD606_16525.
* ADP <=> ATP. ATP + NDP <=> ADP + Nucleoside triphosphate (R00331, EC 2.7.4.6). Catalysed by nucleoside-diphosphate kinase: GD606_08120.
* L-Glutamate 5-semialdehyde <=> L-Glutamyl 5-phosphate. L-Glutamate 5-semialdehyde + Orthophosphate + NADP+ <=> L-Glutamyl 5-phosphate + NADPH + H+ (R03313, EC 1.2.1.41). Catalysed by glutamate-5-semialdehyde dehydrogenase: GD606_07265.
* N-Acetyl-L-glutamate 5-semialdehyde <=> N-Acetyl-L-glutamate 5-phosphate. N-Acetyl-L-glutamate 5-semialdehyde + Orthophosphate + NADP+ <=> N-Acetyl-L-glutamate 5-phosphate + NADPH + H+ (R03443, EC 1.2.1.38). Catalysed by N-acetyl-gamma-glutamyl-phosphate reductase: GD606_17020.
* sn-Glycerol 3-phosphate <=> Glycerone phosphate. sn-Glycerol 3-phosphate + NAD+ <=> Glycerone phosphate + NADH + H+ (R00842, EC 1.1.1.94). Catalysed by glycerol-3-phosphate dehydrogenase (NAD(P)+): GD606_13855.
* sn-Glycerol 3-phosphate <=> Glycerone phosphate. sn-Glycerol 3-phosphate + NADP+ <=> Glycerone phosphate + NADPH + H+ (R00844, EC 1.1.1.94). Catalysed by glycerol-3-phosphate dehydrogenase (NAD(P)+): GD606_13855.
* sn-Glycerol 3-phosphate <=> Glycerone phosphate. sn-Glycerol 3-phosphate + FAD <=> Glycerone phosphate + FADH2 (R00848, EC 1.1.5.3). Catalysed by glycerol-3-phosphate dehydrogenase: glpA (GD606_03270); glycerol-3-phosphate dehydrogenase subunit B: glpB (GD606_03265).
* sn-Glycerol 3-phosphate <=> 1-Acyl-sn-glycerol 3-phosphate. Acyl phosphate + sn-Glycerol 3-phosphate <=> 1-Acyl-sn-glycerol 3-phosphate + Orthophosphate (R12241, EC 2.3.1.275). Catalysed by acyl phosphate:glycerol-3-phosphate acyltransferase: plsY (GD606_10820).
* D-Ribulose 5-phosphate <=> D-Xylulose 5-phosphate (R01529, EC 5.1.3.1). Catalysed by ribulose-phosphate 3-epimerase: rpe (GD606_11650).
* 2-Polyprenyl-6-methoxy-1,4-benzoquinone <=> 2-Polyprenyl-3-methyl-6-methoxy-1,4-benzoquinone. 2-Polyprenyl-6-methoxy-1,4-benzoquinone + S-Adenosyl-L-methionine <=> 2-Polyprenyl-3-methyl-6-methoxy-1,4-benzoquinone + S-Adenosyl-L-homocysteine (R08774). Catalysed by demethylmenaquinone methyltransferase / 2-methoxy-6-polyprenyl-1,4-benzoquinol methylase: GD606_09725.
* D-Fructose 6-phosphate <=> D-Fructose 1,6-bisphosphate. ATP + D-Fructose 6-phosphate <=> ADP + D-Fructose 1,6-bisphosphate (R00756, EC 2.7.1.11). Catalysed by 6-phosphofructokinase 1: GD606_09655, GD606_17155.
* D-Fructose 1,6-bisphosphate <=> Glycerone phosphate + D-Glyceraldehyde 3-phosphate (R01068, EC 4.1.2.13). Catalysed by fructose-bisphosphate aldolase, class II: GD606_17320; fructose-bisphosphate aldolase, class I: GD606_00255, GD606_13640; fructose-bisphosphate aldolase / 2-amino-3,7-dideoxy-D-threo-hept-6-ulosonate synthase: GD606_01860, GD606_15915.
* D-Glyceraldehyde 3-phosphate <=> Glycerone phosphate (R01015, EC 5.3.1.1). Catalysed by triosephosphate isomerase (TIM): GD606_04750.
* D-Glyceraldehyde 3-phosphate <=> 3-Phospho-D-glyceroyl phosphate. D-Glyceraldehyde 3-phosphate + Orthophosphate + NAD+ <=> 3-Phospho-D-glyceroyl phosphate + NADH + H+ (R01061, EC 1.2.1.12). Catalysed by glyceraldehyde 3-phosphate dehydrogenase (phosphorylating): gap (GD606_08940), gap (GD606_14405).
* D-Glyceraldehyde 3-phosphate + D-Fructose 6-phosphate <=> D-Erythrose 4-phosphate + D-Xylulose 5-phosphate. D-Fructose 6-phosphate + D-Glyceraldehyde 3-phosphate <=> D-Erythrose 4-phosphate + D-Xylulose 5-phosphate (R01067, EC 2.2.1.1). Catalysed by transketolase: tkt (GD606_05410).
* D-Glyceraldehyde 3-phosphate + Sedoheptulose 7-phosphate <=> D-Xylulose 5-phosphate + D-Ribose 5-phosphate. Sedoheptulose 7-phosphate + D-Glyceraldehyde 3-phosphate <=> D-Ribose 5-phosphate + D-Xylulose 5-phosphate (R01641, EC 2.2.1.1). Catalysed by transketolase: tkt.
* D-Ribose 5-phosphate <=> 5-Phospho-alpha-D-ribose 1-diphosphate. ATP + D-Ribose 5-phosphate <=> AMP + 5-Phospho-alpha-D-ribose 1-diphosphate (R01049, EC 2.7.6.1). Catalysed by ribose-phosphate pyrophosphokinase: prs (GD606_05160).
* D-Ribose 5-phosphate <=> D-Ribulose 5-phosphate (R01056, EC 5.3.1.6). Catalysed by ribose 5-phosphate isomerase B: rpiB (GD606_05405).
* D-Glyceraldehyde 3-phosphate + Sedoheptulose 7-phosphate <=> D-Erythrose 4-phosphate + D-Fructose 6-phosphate. Sedoheptulose 7-phosphate + D-Glyceraldehyde 3-phosphate <=> D-Erythrose 4-phosphate + D-Fructose 6-phosphate (R08575, EC 2.2.1.2). Catalysed by transaldolase: fsa (GD606_05010).
* D-Fructose 6-phosphate <=> D-Fructose 1,6-bisphosphate. D-Fructose 1,6-bisphosphate + H2O <=> D-Fructose 6-phosphate + Orthophosphate (R00762, EC 3.1.3.11). Catalysed by fructose-1,6-bisphosphatase II: glpX (GD606_05415); fructose-1,6-bisphosphatase I: GD606_02135.
* L-Aspartate 4-semialdehyde + 6-Deoxy-5-ketofructose 1-phosphate <=> 2-Amino-3,7-dideoxy-D-threo-hept-6-ulosonic acid. L-Aspartate 4-semialdehyde + 6-Deoxy-5-ketofructose 1-phosphate <=> 2-Amino-3,7-dideoxy-D-threo-hept-6-ulosonic acid + Hydroxypyruvaldehyde phosphate (R08568, EC 2.2.1.10). Catalysed by fructose-bisphosphate aldolase / 2-amino-3,7-dideoxy-D-threo-hept-6-ulosonate synthase: GD606_01860, GD606_15915.
* 2-Amino-3,7-dideoxy-D-threo-hept-6-ulosonic acid <=> 3-Dehydroquinate. 2-Amino-3,7-dideoxy-D-threo-hept-6-ulosonic acid + H2O + NAD+ <=> 3-Dehydroquinate + Ammonia + NADH + H+ (R08569, EC 1.4.1.24). Catalysed by 3-dehydroquinate synthase II: GD606_15910.
* L-2-Aminoadipate <=> 2-Oxoadipate. L-2-Aminoadipate + 2-Oxoglutarate <=> 2-Oxoadipate + L-Glutamate (R01939, EC 2.6.1.39). Catalysed by 2-aminoadipate transaminase: GD606_07985.
* 2-Oxoadipate <=> Glutaryl-CoA. 2-Oxoadipate + CoA + NAD+ <=> Glutaryl-CoA + CO2 + NADH + H+ (R01933, EC 1.2.1.-). Catalysed by dihydrolipoyl dehydrogenase: GD606_05680.
* Indole <=> L-Tryptophan. L-Serine + Indole <=> L-Tryptophan + H2O (R00674, EC 4.2.1.20). Catalysed by tryptophan synthase alpha chain: GD606_15860; tryptophan synthase beta chain: trpB; tryptophan synthase beta chain: GD606_01780.
* L-Arginine <=> Agmatine. L-Arginine <=> Agmatine + CO2 (R00566, EC 4.1.1.19). Catalysed by arginine decarboxylase: GD606_00640.
* Agmatine <=> N-Carbamoylputrescine. Agmatine + H2O <=> N-Carbamoylputrescine + Ammonia (R01416, EC 3.5.3.12). Catalysed by agmatine deiminase: GD606_09065.
* Prephenate <=> 3-(4-Hydroxyphenyl)pyruvate. Prephenate + NAD+ <=> 3-(4-Hydroxyphenyl)pyruvate + CO2 + NADH + H+ (R01728, EC 1.3.1.12). Catalysed by chorismate mutase / prephenate dehydrogenase: GD606_15895.
* Isocitrate <=> Oxalosuccinate. Isocitrate + NADP+ <=> Oxalosuccinate + NADPH + H+ (R01899, EC 1.1.1.42). Catalysed by isocitrate dehydrogenase: GD606_04635.
* Oxalosuccinate <=> 2-Oxoglutarate. Oxalosuccinate <=> 2-Oxoglutarate + CO2 (R00268, EC 1.1.1.42). Catalysed by isocitrate dehydrogenase: GD606_04635.
* (S)-Malate <=> Fumarate. (S)-Malate <=> Fumarate + H2O (R01082, EC 4.2.1.2). Catalysed by fumarate hydratase subunit alpha: GD606_02455; fumarate hydratase subunit beta: GD606_02460.
* D-Glucose 1-phosphate <=> alpha-D-Glucose 6-phosphate (R00959, EC 5.4.2.2). Catalysed by phosphoglucomutase: pgm (GD606_01420); phosphomannomutase / phosphoglucomutase: GD606_13410.
* alpha-D-Glucose 6-phosphate <=> beta-D-Glucose 6-phosphate (R02739, EC 5.3.1.9). Catalysed by glucose-6-phosphate isomerase: GD606_01120.
* alpha-D-Glucose 6-phosphate <=> beta-D-Fructose 6-phosphate (R02740, EC 5.3.1.9). Catalysed by glucose-6-phosphate isomerase: GD606_01120.
* alpha-D-Glucose 6-phosphate <=> D-Fructose 6-phosphate (R13199, EC 5.3.1.9). Catalysed by glucose-6-phosphate isomerase: GD606_01120.
* D-Glucose 1-phosphate <=> D-Glucose 6-phosphate (R08639, EC 5.4.2.2). Catalysed by phosphoglucomutase: pgm; phosphomannomutase / phosphoglucomutase: GD606_13410.
* D-Glucose 6-phosphate <=> D-Glucose. ATP + D-Glucose <=> ADP + D-Glucose 6-phosphate (R00299, EC 2.7.1.2). Catalysed by glucokinase: GD606_09080.
* D-Glucose 6-phosphate <=> D-Fructose 6-phosphate (R00771, EC 5.3.1.9). Catalysed by glucose-6-phosphate isomerase: GD606_01120.
* 1D-myo-Inositol 3-phosphate <=> myo-Inositol. 1D-myo-Inositol 3-phosphate + H2O <=> myo-Inositol + Orthophosphate (R01187, EC 3.1.3.25). Catalysed by myo-inositol-1(or 4)-monophosphatase: GD606_03740.
* Starch <=> D-Glucose 1-phosphate. Starch + Orthophosphate <=> Amylose + D-Glucose 1-phosphate (R02111, EC 2.4.1.1). Catalysed by glycogen phosphorylase: glgP (GD606_09295), glgP (GD606_11535), glgP (GD606_16425); 4-alpha-glucanotransferase: malQ (GD606_09555).
* Starch <=> Maltose + Dextrin. Starch <=> Dextrin + Maltose (R02112, EC 3.2.1.1). Catalysed by maltose alpha-D-glucosyltransferase / alpha-amylase: treS (GD606_17880).
* Maltodextrin <=> Maltose. Maltodextrin + H2O <=> Maltose (R11262, EC 3.2.1.1). Catalysed by maltose alpha-D-glucosyltransferase / alpha-amylase: treS.
* L-Homoserine <=> O-Succinyl-L-homoserine. Succinyl-CoA + L-Homoserine <=> CoA + O-Succinyl-L-homoserine (R01777, EC 2.3.1.46). Catalysed by homoserine O-acetyltransferase/O-succinyltransferase: GD606_18630.
* Succinate <=> Succinyl-CoA. ATP + Succinate + CoA <=> ADP + Orthophosphate + Succinyl-CoA (R00405, EC 6.2.1.5). Catalysed by succinyl-CoA synthetase alpha subunit: GD606_02035.
* Succinate <=> Fumarate. Quinone + Succinate <=> Hydroquinone + Fumarate (R02164, EC 1.3.5.1). Catalysed by succinate dehydrogenase flavoprotein subunit: GD606_02445; succinate dehydrogenase iron-sulfur subunit: GD606_02450; succinate dehydrogenase subunit C: GD606_02440.
* Aminofructose 6-phosphate <=> Iminoerythrose 4-phosphate. Aminofructose 6-phosphate + D-Ribose 5-phosphate <=> Iminoerythrose 4-phosphate + Sedoheptulose 7-phosphate (R06590, EC 2.2.1.1). Catalysed by transketolase: tkt.
* IMP <=> 1-(5'-Phosphoribosyl)-5-formamido-4-imidazolecarboxamide. IMP + H2O <=> 1-(5'-Phosphoribosyl)-5-formamido-4-imidazolecarboxamide (R01127, EC 3.5.4.10). Catalysed by phosphoribosylaminoimidazolecarboxamide formyltransferase / IMP cyclohydrolase: GD606_10815, GD606_14535.
* IMP <=> Xanthosine 5'-phosphate. IMP + NAD+ + H2O <=> Xanthosine 5'-phosphate + NADH + H+ (R01130, EC 1.1.1.205). Catalysed by IMP dehydrogenase: guaB (GD606_07115).
* Xanthosine 5'-phosphate <=> Xanthine. Xanthosine 5'-phosphate + Diphosphate <=> Xanthine + 5-Phospho-alpha-D-ribose 1-diphosphate (R02142, EC 2.4.2.8). Catalysed by hypoxanthine phosphoribosyltransferase: hpt (GD606_05370).
* Xanthosine 5'-phosphate <=> Xanthosine. Xanthosine 5'-phosphate + H2O <=> Xanthosine + Orthophosphate (R02719, EC 3.1.3.5). Catalysed by 5'/3'-nucleotidase: surE (GD606_16385); 5'-nucleotidase / UDP-sugar diphosphatase: GD606_10220.
* Xanthosine <=> Xanthine. Xanthosine + Orthophosphate <=> Xanthine + alpha-D-Ribose 1-phosphate (R02297, EC 2.4.2.1). Catalysed by purine-nucleoside phosphorylase: GD606_06865; purine/pyrimidine-nucleoside phosphorylase: GD606_10180.
* L-Asparagine <=> L-Aspartate. L-Asparagine + H2O <=> L-Aspartate + Ammonia (R00485, EC 3.5.1.1). Catalysed by L-asparaginase: GD606_11245.
* Sulfate <=> Adenylyl sulfate. ATP + Sulfate <=> Diphosphate + Adenylyl sulfate (R00529, EC 2.7.7.4). Catalysed by sulfate adenylyltransferase: sat (GD606_13565), cysC (GD606_19895).
* L-Asparagine <=> L-Aspartate. ATP + L-Aspartate + L-Glutamine + H2O <=> AMP + Diphosphate + L-Asparagine + L-Glutamate (R00578, EC 6.3.5.4). Catalysed by asparagine synthase (glutamine-hydrolysing): asnB (GD606_09445), asnB (GD606_14990).
* Ethanol <=> Acetaldehyde. Ethanol + NAD+ <=> Acetaldehyde + NADH + H+ (R00754, EC 1.1.1.1). Catalysed by alcohol dehydrogenase: GD606_07860; acetaldehyde dehydrogenase / alcohol dehydrogenase: adhE (GD606_09045); alcohol dehydrogenase: GD606_12135.
* 5-Phosphoribosylamine <=> 5-Phospho-alpha-D-ribose 1-diphosphate. 5-Phosphoribosylamine + Diphosphate + L-Glutamate <=> L-Glutamine + 5-Phospho-alpha-D-ribose 1-diphosphate + H2O (R01072, EC 2.4.2.14). Catalysed by amidophosphoribosyltransferase: GD606_05490.
* L-Leucine <=> 4-Methyl-2-oxopentanoate. L-Leucine + 2-Oxoglutarate <=> 4-Methyl-2-oxopentanoate + L-Glutamate (R01090, EC 2.6.1.42). Catalysed by branched-chain amino acid aminotransferase: GD606_06705.
* Butanoyl-CoA <=> Crotonoyl-CoA. Butanoyl-CoA + FAD <=> FADH2 + Crotonoyl-CoA (R01175, EC 1.3.8.1). Catalysed by butyryl-CoA dehydrogenase: GD606_12855.
* beta-D-Glucose <=> beta-D-Glucose 6-phosphate. ATP + beta-D-Glucose <=> ADP + beta-D-Glucose 6-phosphate (R01600, EC 2.7.1.2). Catalysed by glucokinase: GD606_09080.
* Apo-[acyl-carrier protein] <=> Acyl-carrier protein. CoA + Apo-[acyl-carrier protein] <=> Adenosine 3',5'-bisphosphate + Acyl-carrier protein (R01625, EC 2.7.8.7). Catalysed by holo-[acyl-carrier protein] synthase: acpS (GD606_07440).
* alpha-D-Glucose <=> alpha-D-Glucose 6-phosphate. ATP + alpha-D-Glucose <=> ADP + alpha-D-Glucose 6-phosphate (R01786, EC 2.7.1.2). Catalysed by glucokinase: GD606_09080.
* N-Acetylornithine <=> N-Acetyl-L-glutamate 5-semialdehyde. N-Acetylornithine + 2-Oxoglutarate <=> N-Acetyl-L-glutamate 5-semialdehyde + L-Glutamate (R02283, EC 2.6.1.11). Catalysed by acetylornithine/N-succinyldiaminopimelate aminotransferase: GD606_17340.
* (S)-2-Methylbutanoyl-CoA <=> 2-Methylbut-2-enoyl-CoA. (S)-2-Methylbutanoyl-CoA + Acceptor <=> 2-Methylbut-2-enoyl-CoA + Reduced acceptor (R03172, EC 1.3.8.1). Catalysed by butyryl-CoA dehydrogenase: GD606_12855.
* 5-Phosphoribosylamine <=> 5'-Phosphoribosylglycinamide. ATP + 5-Phosphoribosylamine + Glycine <=> ADP + Orthophosphate + 5'-Phosphoribosylglycinamide (R04144, EC 6.3.4.13). Catalysed by phosphoribosylamine---glycine ligase: purD (GD606_18745).
* 5'-Phosphoribosylglycinamide <=> 5'-Phosphoribosyl-N-formylglycinamide. 10-Formyltetrahydrofolate + 5'-Phosphoribosylglycinamide <=> Tetrahydrofolate + 5'-Phosphoribosyl-N-formylglycinamide (R04325, EC 2.1.2.2). Catalysed by phosphoribosylglycinamide formyltransferase 1: GD606_12900.
* 5'-Phosphoribosyl-N-formylglycinamide <=> 2-(Formamido)-N1-(5'-phosphoribosyl)acetamidine. ATP + 5'-Phosphoribosyl-N-formylglycinamide + L-Glutamine + H2O <=> ADP + Orthophosphate + 2-(Formamido)-N1-(5'-phosphoribosyl)acetamidine + L-Glutamate (R04463, EC 6.3.5.3). Catalysed by phosphoribosylformylglycinamidine synthase subunit PurQ / glutaminase: GD606_03370; phosphoribosylformylglycinamidine synthase subunit PurSL: GD606_08885.
* 2-(Formamido)-N1-(5'-phosphoribosyl)acetamidine <=> Aminoimidazole ribotide. ATP + 2-(Formamido)-N1-(5'-phosphoribosyl)acetamidine <=> ADP + Orthophosphate + Aminoimidazole ribotide (R04208, EC 6.3.3.1). Catalysed by phosphoribosylformylglycinamidine cyclo-ligase: GD606_08275.
* 5-Carboxyamino-1-(5-phospho-D-ribosyl)imidazole <=> 1-(5-Phospho-D-ribosyl)-5-amino-4-imidazolecarboxylate (R07405, EC 5.4.99.18). Catalysed by 5-(carboxyamino)imidazole ribonucleotide mutase: purE (GD606_18740).
* 1-(5-Phospho-D-ribosyl)-5-amino-4-imidazolecarboxylate <=> 1-(5'-Phosphoribosyl)-5-amino-4-(N-succinocarboxamide)-imidazole. ATP + 1-(5-Phospho-D-ribosyl)-5-amino-4-imidazolecarboxylate + L-Aspartate <=> ADP + Orthophosphate + 1-(5'-Phosphoribosyl)-5-amino-4-(N-succinocarboxamide)-imidazole (R04591, EC 6.3.2.6). Catalysed by phosphoribosylaminoimidazole-succinocarboxamide synthase: GD606_05045.
* 1-(5'-Phosphoribosyl)-5-amino-4-(N-succinocarboxamide)-imidazole <=> 1-(5'-Phosphoribosyl)-5-amino-4-imidazolecarboxamide. 1-(5'-Phosphoribosyl)-5-amino-4-(N-succinocarboxamide)-imidazole <=> Fumarate + 1-(5'-Phosphoribosyl)-5-amino-4-imidazolecarboxamide (R04559, EC 4.3.2.2). Catalysed by adenylosuccinate lyase: GD606_13510.
* 1-(5'-Phosphoribosyl)-5-amino-4-imidazolecarboxamide <=> 1-(5'-Phosphoribosyl)-5-formamido-4-imidazolecarboxamide. 10-Formyltetrahydrofolate + 1-(5'-Phosphoribosyl)-5-amino-4-imidazolecarboxamide <=> Tetrahydrofolate + 1-(5'-Phosphoribosyl)-5-formamido-4-imidazolecarboxamide (R04560, EC 2.1.2.3). Catalysed by phosphoribosylaminoimidazolecarboxamide formyltransferase / IMP cyclohydrolase: GD606_10815, GD606_14535.
* 2-Octaprenyl-6-methoxy-1,4-benzoquinone <=> 2-Octaprenyl-3-methyl-6-methoxy-1,4-benzoquinone. 2-Octaprenyl-6-methoxy-1,4-benzoquinone + S-Adenosyl-L-methionine <=> 2-Octaprenyl-3-methyl-6-methoxy-1,4-benzoquinone + S-Adenosyl-L-homocysteine (R04990). Catalysed by demethylmenaquinone methyltransferase / 2-methoxy-6-polyprenyl-1,4-benzoquinol methylase: GD606_09725.
* UDP-glucose <=> D-Glucose 1-phosphate. UTP + D-Glucose 1-phosphate <=> Diphosphate + UDP-glucose (R00289, EC 2.7.7.9). Catalysed by UTP--glucose-1-phosphate uridylyltransferase: galU (GD606_00390).
* UDP-glucose <=> alpha,alpha'-Trehalose 6-phosphate. UDP-glucose + alpha-D-Glucose 6-phosphate <=> UDP + alpha,alpha'-Trehalose 6-phosphate (R02737, EC 2.4.1.15). Catalysed by trehalose 6-phosphate synthase/phosphatase: GD606_00015.
* alpha,alpha'-Trehalose 6-phosphate <=> alpha,alpha-Trehalose. alpha,alpha'-Trehalose 6-phosphate + H2O <=> alpha,alpha-Trehalose + Orthophosphate (R02778, EC 3.1.3.12). Catalysed by trehalose 6-phosphate synthase/phosphatase: GD606_00015.
* Enzyme N6-(dihydrolipoyl)lysine + NAD+ <=> Enzyme N6-(lipoyl)lysine + NADH + H+ (R07618, EC 1.8.1.4). Catalysed by dihydrolipoyl dehydrogenase: GD606_05680.

Other genes on the map
* plsX (GD606_16460): phosphate acyltransferase PlsX [K03621; EC 2.3.1.274]
* GD606_09090: acyltransferase [K12251; EC 3.5.1.53]

This pathway is Biosynthesis of secondary metabolites - Desulfolutivibrio sulfodismutans.
KEGG pathway dsd01110

Modules complete in this genome
* Lysine biosynthesis, DAP aminotransferase pathway, aspartate => lysine (M00527)
* Valine/isoleucine biosynthesis, pyruvate => valine / 2-oxobutanoate => isoleucine (M00019)
* Cysteine biosynthesis, serine => cysteine (M00021)
* Tryptophan biosynthesis, chorismate => tryptophan (M00023)
* C10-C20 isoprenoid biosynthesis, bacteria (M00364)
* C5 isoprenoid biosynthesis, non-mevalonate pathway (M00096)
* Leucine biosynthesis, 2-oxoisovalerate => 2-oxoisocaproate (M00432)
* Heme biosynthesis, archaea, siroheme => heme (M00847)
* dTDP-L-Rha biosynthesis, Glc-1P => dTDP-L-Rha (M00793)

Related pathways
* Glycolysis / Gluconeogenesis; Citrate cycle (TCA cycle); Pentose phosphate pathway; Ascorbate and aldarate metabolism; Ubiquinone and other terpenoid-quinone biosynthesis; Arginine biosynthesis; Purine metabolism; Alanine, aspartate and glutamate metabolism; Glycine, serine and threonine metabolism; Monobactam biosynthesis; Cysteine and methionine metabolism; Valine, leucine and isoleucine degradation; Valine, leucine and isoleucine biosynthesis; Lysine biosynthesis; Carbapenem biosynthesis; Histidine metabolism; Tryptophan metabolism; Phenylalanine, tyrosine and tryptophan biosynthesis; Novobiocin biosynthesis; Phosphonate and phosphinate metabolism; Cyanoamino acid metabolism; Starch and sucrose metabolism; Streptomycin biosynthesis; Polyketide sugar unit biosynthesis; Acarbose and validamycin biosynthesis; Glycerophospholipid metabolism; Glyoxylate and dicarboxylate metabolism; Butanoate metabolism; Riboflavin metabolism; Pantothenate and CoA biosynthesis; Porphyrin metabolism; Terpenoid backbone biosynthesis; Biosynthesis of vancomycin group antibiotics
